A KEGG organism pathway
Organism: Citrobacter amalonaticus Y19 (Prokaryotes > Bacteria > Enterobacteria > Citrobacter)
The steps and any description are KEGG's general ones. This genome's genes are matched to them by orthology.

## Reaction sequence 1
1. beta-D-Glucose 6-phosphate => D-Glucono-1,5-lactone 6-phosphate. beta-D-Glucose 6-phosphate + NADP+ <=> D-Glucono-1,5-lactone 6-phosphate + NADPH + H+ (R02736, EC 1.1.1.363, 1.1.1.49). Catalysed by glucose-6-phosphate 1-dehydrogenase: F384_08945. Alternatively: beta-D-Glucose 6-phosphate + NAD+ <=> D-Glucono-1,5-lactone 6-phosphate + NADH + H+ (R10907, EC 1.1.1.363). Catalysed by glucose-6-phosphate 1-dehydrogenase: F384_08945.
2. D-Glucono-1,5-lactone 6-phosphate => 6-Phospho-D-gluconate. D-Glucono-1,5-lactone 6-phosphate + H2O <=> 6-Phospho-D-gluconate (R02035, EC 3.1.1.31). Catalysed by 6-phosphogluconolactonase: F384_03495, F384_16655.
3. 6-Phospho-D-gluconate => D-Ribulose 5-phosphate. 6-Phospho-D-gluconate + NADP+ <=> D-Ribulose 5-phosphate + CO2 + NADPH + H+ (R01528, EC 1.1.1.44). Catalysed by 6-phosphogluconate dehydrogenase: F384_10930. Alternatively: 6-Phospho-D-gluconate + NAD+ <=> D-Ribulose 5-phosphate + CO2 + NADH + H+ (R10221, EC 1.1.1.343). Catalysed by 6-phosphogluconate dehydrogenase: F384_10930.
4. D-Ribulose 5-phosphate <=> D-Xylulose 5-phosphate (R01529, EC 5.1.3.1). Catalysed by ribulose-phosphate 3-epimerase: F384_16555, F384_18400.
5. From the product of step 3: D-Ribulose 5-phosphate <=> D-Ribose 5-phosphate. D-Ribose 5-phosphate <=> D-Ribulose 5-phosphate (R01056, EC 5.3.1.6). Catalysed by ribose 5-phosphate isomerase A: F384_16045; ribose 5-phosphate isomerase B: F384_08635.
6. D-Ribose 5-phosphate + D-Xylulose 5-phosphate <=> Sedoheptulose 7-phosphate + D-Glyceraldehyde 3-phosphate. Sedoheptulose 7-phosphate + D-Glyceraldehyde 3-phosphate <=> D-Ribose 5-phosphate + D-Xylulose 5-phosphate (R01641, EC 2.2.1.1). Catalysed by transketolase: F384_02555, F384_02560, F384_09925, F384_12270, F384_12275, F384_13615, F384_25935.
7. Sedoheptulose 7-phosphate + D-Glyceraldehyde 3-phosphate <=> D-Erythrose 4-phosphate + D-Fructose 6-phosphate (R08575, EC 2.2.1.2). Catalysed by transaldolase: F384_00040, F384_09930, F384_13610.
8. D-Erythrose 4-phosphate + D-Xylulose 5-phosphate <=> D-Fructose 6-phosphate + D-Glyceraldehyde 3-phosphate. D-Fructose 6-phosphate + D-Glyceraldehyde 3-phosphate <=> D-Erythrose 4-phosphate + D-Xylulose 5-phosphate (R01067, EC 2.2.1.1). Catalysed by transketolase: F384_02555, F384_02560, F384_09925, F384_12270, F384_12275, F384_13615, F384_25935.
9. D-Fructose 6-phosphate <=> alpha-D-Glucose 6-phosphate. alpha-D-Glucose 6-phosphate <=> D-Fructose 6-phosphate (R13199, EC 5.3.1.9). Catalysed by glucose-6-phosphate isomerase: pgi (F384_22220); glucose-6-phosphate isomerase, archaeal: F384_00125, F384_00130.
10. alpha-D-Glucose 6-phosphate <=> beta-D-Glucose 6-phosphate (R02739, EC 5.3.1.9). Catalysed by glucose-6-phosphate isomerase: pgi; glucose-6-phosphate isomerase, archaeal: F384_00125, F384_00130.

## Reaction sequence 2
1. alpha-D-Glucose => alpha-D-Glucose 6-phosphate. ATP + alpha-D-Glucose <=> ADP + alpha-D-Glucose 6-phosphate (R01786, EC 2.7.1.2). Catalysed by glucokinase: glk (F384_13270).
2. alpha-D-Glucose 6-phosphate <=> D-Fructose 6-phosphate. Reaction R13199 (pgi, F384_00125, F384_00130), as in step 9 of reaction sequence 1.
3. D-Fructose 6-phosphate => D-Fructose 1,6-bisphosphate. ATP + D-Fructose 6-phosphate <=> ADP + D-Fructose 1,6-bisphosphate (R00756, EC 2.7.1.11). Catalysed by 6-phosphofructokinase 1: F384_21125, F384_21490; 6-phosphofructokinase 2: F384_06030.
4. D-Fructose 1,6-bisphosphate <=> Glycerone phosphate + D-Glyceraldehyde 3-phosphate (R01068, EC 4.1.2.13). Catalysed by fructose-bisphosphate aldolase, class II: F384_01710, F384_21140, F384_25980; fructose-bisphosphate aldolase, class I: F384_11230.
5. Glycerone phosphate <=> D-Glyceraldehyde 3-phosphate. D-Glyceraldehyde 3-phosphate <=> Glycerone phosphate (R01015, EC 5.3.1.1). Catalysed by triosephosphate isomerase (TIM): F384_21535.
6. D-Glyceraldehyde 3-phosphate <=> 3-Phospho-D-glyceroyl phosphate. D-Glyceraldehyde 3-phosphate + Orthophosphate + NAD+ <=> 3-Phospho-D-glyceroyl phosphate + NADH + H+ (R01061, EC 1.2.1.12). Catalysed by glyceraldehyde 3-phosphate dehydrogenase (phosphorylating): F384_05765, F384_07590.
7. 3-Phospho-D-glyceroyl phosphate <=> 3-Phospho-D-glycerate. ATP + 3-Phospho-D-glycerate <=> ADP + 3-Phospho-D-glyceroyl phosphate (R01512, EC 2.7.2.3). Catalysed by phosphoglycerate kinase: F384_25975.
8. 3-Phospho-D-glycerate <=> 2-Phospho-D-glycerate. 2-Phospho-D-glycerate <=> 3-Phospho-D-glycerate (R01518, EC 5.4.2.11, 5.4.2.12). Catalysed by 2,3-bisphosphoglycerate-dependent phosphoglycerate mutase: gpmA (F384_03415), gpmA (F384_26765); 2,3-bisphosphoglycerate-independent phosphoglycerate mutase: F384_19525; 2,3-bisphosphoglycerate-dependent phosphoglycerate mutase: F384_26060.
9. 2-Phospho-D-glycerate <=> Phosphoenolpyruvate. 2-Phospho-D-glycerate <=> Phosphoenolpyruvate + H2O (R00658, EC 4.2.1.11). Catalysed by enolase 1/2/3: eno (F384_15070), F384_26770.
10. Phosphoenolpyruvate => Pyruvate. ATP + Pyruvate <=> ADP + Phosphoenolpyruvate (R00200, EC 2.7.1.40). Catalysed by pyruvate kinase: F384_06260, F384_08955.

## Reaction sequence 3
1. Acetyl-CoA + Oxaloacetate <=> Citrate. Citrate + CoA <=> Acetyl-CoA + H2O + Oxaloacetate (R00351, EC 2.3.3.1, 2.3.3.5). Catalysed by citrate synthase: gltA (F384_03160); 2-methylcitrate synthase: F384_01430.
2. Citrate => Isocitrate. Citrate <=> cis-Aconitate + H2O (R01325, EC 4.2.1.3). Catalysed by aconitate hydratase: F384_08015; aconitate hydratase 2 / 2-methylisocitrate dehydratase: F384_00600. Then: Isocitrate <=> cis-Aconitate + H2O (R01900, EC 4.2.1.3). Catalysed by aconitate hydratase: F384_08015; aconitate hydratase 2 / 2-methylisocitrate dehydratase: F384_00600. Alternatively: Citrate <=> Isocitrate (R01324, EC 4.2.1.3). Catalysed by aconitate hydratase: F384_08015; aconitate hydratase 2 / 2-methylisocitrate dehydratase: F384_00600.
3. Isocitrate => 2-Oxoglutarate. Isocitrate + NADP+ <=> Oxalosuccinate + NADPH + H+ (R01899, EC 1.1.1.42). Catalysed by isocitrate dehydrogenase: F384_05630. Then: Oxalosuccinate <=> 2-Oxoglutarate + CO2 (R00268, EC 1.1.1.42). Catalysed by isocitrate dehydrogenase: F384_05630. Alternatively: Isocitrate + NADP+ <=> 2-Oxoglutarate + CO2 + NADPH + H+ (R00267, EC 1.1.1.42). Catalysed by isocitrate dehydrogenase: F384_05630.
4. 2-Oxoglutarate + Enzyme N6-(lipoyl)lysine => [Dihydrolipoyllysine-residue succinyltransferase] S-succinyldihydrolipoyllysine. 2-Oxoglutarate + Thiamin diphosphate <=> 3-Carboxy-1-hydroxypropyl-ThPP + CO2 (R00621, EC 1.2.4.2). Catalysed by 2-oxoglutarate dehydrogenase E1 component: F384_03185. Then: 3-Carboxy-1-hydroxypropyl-ThPP + Enzyme N6-(lipoyl)lysine <=> [Dihydrolipoyllysine-residue succinyltransferase] S-succinyldihydrolipoyllysine + Thiamin diphosphate (R03316, EC 1.2.4.2). Catalysed by 2-oxoglutarate dehydrogenase E1 component: F384_03185. Alternatively: 2-Oxoglutarate + Enzyme N6-(lipoyl)lysine <=> [Dihydrolipoyllysine-residue succinyltransferase] S-succinyldihydrolipoyllysine + CO2 (R01700, EC 1.2.4.2). Catalysed by 2-oxoglutarate dehydrogenase E1 component: F384_03185.
5. [Dihydrolipoyllysine-residue succinyltransferase] S-succinyldihydrolipoyllysine => Succinyl-CoA + Enzyme N6-(dihydrolipoyl)lysine. Succinyl-CoA + Enzyme N6-(dihydrolipoyl)lysine <=> CoA + [Dihydrolipoyllysine-residue succinyltransferase] S-succinyldihydrolipoyllysine (R02570, EC 2.3.1.61). Catalysed by 2-oxoglutarate dehydrogenase E2 component (dihydrolipoamide succinyltransferase): F384_03190.
6. Enzyme N6-(dihydrolipoyl)lysine => Enzyme N6-(lipoyl)lysine. Enzyme N6-(dihydrolipoyl)lysine + NAD+ <=> Enzyme N6-(lipoyl)lysine + NADH + H+ (R07618, EC 1.8.1.4). Catalysed by dihydrolipoyl dehydrogenase: F384_00585.
7. Succinyl-CoA <=> Succinate. ATP + Succinate + CoA <=> ADP + Orthophosphate + Succinyl-CoA (R00405, EC 6.2.1.5). Catalysed by succinyl-CoA synthetase alpha subunit: F384_03200; succinyl-CoA synthetase beta subunit: sucC (F384_03195).
8. Succinate <=> Fumarate. Quinone + Succinate <=> Hydroquinone + Fumarate (R02164, EC 1.3.5.1). Catalysed by succinate dehydrogenase flavoprotein subunit: sdhA (F384_03175); succinate dehydrogenase iron-sulfur subunit: sdhB (F384_03180); succinate dehydrogenase cytochrome b subunit: sdhC (F384_03165); succinate dehydrogenase membrane anchor subunit: sdhD (F384_03170); succinate dehydrogenase flavoprotein subunit: F384_23920; succinate dehydrogenase iron-sulfur subunit: F384_23915; succinate dehydrogenase subunit C: F384_23910; succinate dehydrogenase subunit D: F384_23905.
9. Fumarate <=> (S)-Malate. (S)-Malate <=> Fumarate + H2O (R01082, EC 4.2.1.2). Catalysed by fumarate hydratase, class I: F384_03265, F384_06630, F384_22960; fumarate hydratase, class II: fumC (F384_06635).
10. (S)-Malate => Oxaloacetate. (S)-Malate + NAD+ <=> Oxaloacetate + NADH + H+ (R00342, EC 1.1.1.37). Catalysed by malate dehydrogenase: F384_17770. Alternatively: (S)-Malate + Quinone <=> Oxaloacetate + Hydroquinone (R00361, EC 1.1.5.4). Catalysed by malate dehydrogenase (quinone): F384_11855.

## Reaction sequence 4 (genes listed for only part of it)
1. Oxaloacetate + Propanoyl-CoA <=> 2-Methylcitrate. 2-Methylcitrate + CoA <=> Propanoyl-CoA + Oxaloacetate + H2O (R00931, EC 2.3.3.5). Catalysed by 2-methylcitrate synthase: F384_01430.
2. 2-Methylcitrate => 2-Methyl-trans-aconitate. Reaction R11263. No gene is listed for this step.
3. 2-Methyl-trans-aconitate => (Z)-But-2-ene-1,2,3-tricarboxylate. Reaction R11264. No gene is listed for this step.
* Alternative to steps 2-3: 2-Methylcitrate => (Z)-But-2-ene-1,2,3-tricarboxylate. 2-Methylcitrate <=> (Z)-But-2-ene-1,2,3-tricarboxylate + H2O (R04424, EC 4.2.1.79). Catalysed by 2-methylcitrate dehydratase: prpD (F384_01435).
4. (Z)-But-2-ene-1,2,3-tricarboxylate <=> (2S,3R)-3-Hydroxybutane-1,2,3-tricarboxylate. (2S,3R)-3-Hydroxybutane-1,2,3-tricarboxylate <=> (Z)-But-2-ene-1,2,3-tricarboxylate + H2O (R04425, EC 4.2.1.99). Catalysed by aconitate hydratase 2 / 2-methylisocitrate dehydratase: F384_00600; aconitate hydratase A / 2-methylisocitrate dehydratase: F384_08015.
5. (2S,3R)-3-Hydroxybutane-1,2,3-tricarboxylate <=> Succinate. (2S,3R)-3-Hydroxybutane-1,2,3-tricarboxylate <=> Pyruvate + Succinate (R00409, EC 4.1.3.30). Catalysed by isocitrate/methylisocitrate lyase: F384_22080; methylisocitrate lyase: prpB (F384_01425).
6. Succinate <=> Fumarate. Reaction R02164 (sdhA, sdhB, sdhC, sdhD, F384_23920, F384_23915, F384_23910, F384_23905), as in step 8 of reaction sequence 3.
7. Fumarate <=> (S)-Malate. Reaction R01082 (F384_03265, F384_06630, F384_22960, fumC), as in step 9 of reaction sequence 3.
8. (S)-Malate => Oxaloacetate. Reaction R00342 (F384_17770), as in step 10 of reaction sequence 3. Alternatively: Reaction R00361 (F384_11855), as in step 10 of reaction sequence 3.

## Reaction sequence 5
1. Acetyl-CoA + Oxaloacetate <=> Citrate. Reaction R00351 (gltA, F384_01430), as in step 1 of reaction sequence 3.
2. Citrate => cis-Aconitate. Reaction R01325 (F384_08015, F384_00600), as in step 2 of reaction sequence 3.
3. cis-Aconitate => Isocitrate. Reaction R01900 (F384_08015, F384_00600), as in step 2 of reaction sequence 3.
4. Isocitrate => Glyoxylate. Isocitrate <=> Succinate + Glyoxylate (R00479, EC 4.1.3.1). Catalysed by isocitrate/methylisocitrate lyase: F384_22080.
5. Acetyl-CoA + Glyoxylate <=> (S)-Malate. (S)-Malate + CoA <=> Acetyl-CoA + H2O + Glyoxylate (R00472, EC 2.3.3.9). Catalysed by malate synthase: F384_22075.
6. (S)-Malate <=> Oxaloacetate. Reaction R00342 (F384_17770), as in step 10 of reaction sequence 3.

## Reaction sequence 6
1. beta-D-Glucose 6-phosphate => D-Glucono-1,5-lactone 6-phosphate. Reaction R02736 (F384_08945), as in step 1 of reaction sequence 1.
2. D-Glucono-1,5-lactone 6-phosphate => 6-Phospho-D-gluconate. Reaction R02035 (F384_03495, F384_16655), as in step 2 of reaction sequence 1.
3. 6-Phospho-D-gluconate => 2-Dehydro-3-deoxy-6-phospho-D-gluconate. 6-Phospho-D-gluconate <=> 2-Dehydro-3-deoxy-6-phospho-D-gluconate + H2O (R02036, EC 4.2.1.12). Catalysed by phosphogluconate dehydratase: F384_08940.
4. 2-Dehydro-3-deoxy-6-phospho-D-gluconate <=> D-Glyceraldehyde 3-phosphate + Pyruvate (R05605, EC 4.1.2.14). Catalysed by 2-dehydro-3-deoxyphosphogluconate aldolase / (4S)-4-hydroxy-2-oxoglutarate aldolase: F384_04935, F384_08935.

## Reaction sequence 7
1. Glycine + Lipoylprotein <=> [Protein]-S8-aminomethyldihydrolipoyllysine + CO2 (R03425, EC 1.4.4.2). Catalysed by glycine cleavage system P protein (glycine dehydrogenase): F384_15995.
2. [Protein]-S8-aminomethyldihydrolipoyllysine + Tetrahydrofolate <=> Dihydrolipoylprotein + 5,10-Methylenetetrahydrofolate + Ammonia (R04125, EC 2.1.2.10). Catalysed by glycine cleavage system T protein (aminomethyltransferase): gcvT (F384_16005).
3. Dihydrolipoylprotein => Lipoylprotein. Dihydrolipoylprotein + NAD+ <=> Lipoylprotein + NADH + H+ (R03815, EC 1.8.1.4). Catalysed by dihydrolipoyl dehydrogenase: F384_00585.
4. From the substrate of step 2: Glycine + Tetrahydrofolate => Ammonia + 5,10-Methylenetetrahydrofolate. Glycine + Tetrahydrofolate + NAD+ <=> 5,10-Methylenetetrahydrofolate + Ammonia + CO2 + NADH + H+ (R01221, EC 1.4.1.27). Catalysed by glycine cleavage system P protein (glycine dehydrogenase): F384_15995; dihydrolipoyl dehydrogenase: F384_00585; glycine cleavage system T protein (aminomethyltransferase): gcvT; glycine cleavage system H protein: F384_16000.

## Reaction sequence 8
1. 3-Phospho-D-glycerate => 3-Phosphonooxypyruvate. 3-Phospho-D-glycerate + NAD+ <=> 3-Phosphonooxypyruvate + NADH + H+ (R01513, EC 1.1.1.95). Catalysed by D-3-phosphoglycerate dehydrogenase / 2-oxoglutarate reductase: F384_16040.
2. 3-Phosphonooxypyruvate => O-Phospho-L-serine. O-Phospho-L-serine + 2-Oxoglutarate <=> 3-Phosphonooxypyruvate + L-Glutamate (R04173, EC 2.6.1.52). Catalysed by phosphoserine aminotransferase: F384_04355.
3. O-Phospho-L-serine => L-Serine. O-Phospho-L-serine + H2O <=> L-Serine + Orthophosphate (R00582, EC 3.1.3.3). Catalysed by phosphoserine phosphatase: serB (F384_16070).

## Reaction sequence 9
1. Pyruvate + Thiamin diphosphate => 2-(alpha-Hydroxyethyl)thiamine diphosphate. Pyruvate + Thiamin diphosphate <=> 2-(alpha-Hydroxyethyl)thiamine diphosphate + CO2 (R00014, EC 1.2.4.1). Catalysed by pyruvate dehydrogenase E1 component: aceE (F384_00575).
2. 2-(alpha-Hydroxyethyl)thiamine diphosphate + Enzyme N6-(lipoyl)lysine <=> [Dihydrolipoyllysine-residue acetyltransferase] S-acetyldihydrolipoyllysine + Thiamin diphosphate (R03270, EC 1.2.4.1). Catalysed by pyruvate dehydrogenase E1 component: aceE.
3. [Dihydrolipoyllysine-residue acetyltransferase] S-acetyldihydrolipoyllysine => Acetyl-CoA + Enzyme N6-(dihydrolipoyl)lysine. Acetyl-CoA + Enzyme N6-(dihydrolipoyl)lysine <=> CoA + [Dihydrolipoyllysine-residue acetyltransferase] S-acetyldihydrolipoyllysine (R02569, EC 2.3.1.12). Catalysed by pyruvate dehydrogenase E2 component (dihydrolipoyllysine-residue acetyltransferase): aceF (F384_00580).
* Alternative to steps 1-3: Pyruvate => Acetyl-CoA. Pyruvate + CoA + NAD+ <=> Acetyl-CoA + CO2 + NADH + H+ (R00209, EC 1.2.1.104). Catalysed by pyruvate dehydrogenase E1 component: aceE; dihydrolipoyl dehydrogenase: F384_00585; pyruvate dehydrogenase E2 component (dihydrolipoyllysine-residue acetyltransferase): aceF. Alternatively: 2 Reduced ferredoxin + Acetyl-CoA + CO2 + 2 H+ <=> 2 Oxidized ferredoxin + Pyruvate + CoA (R01196, EC 1.2.7.1). Catalysed by pyruvate-ferredoxin/flavodoxin oxidoreductase: F384_07670. Alternatively: Pyruvate + CoA + Oxidized flavodoxin <=> Acetyl-CoA + CO2 + Reduced flavodoxin (R10866, EC 1.2.8.1). Catalysed by pyruvate-ferredoxin/flavodoxin oxidoreductase: F384_07670.
4. Enzyme N6-(dihydrolipoyl)lysine => Enzyme N6-(lipoyl)lysine. Reaction R07618 (F384_00585), as in step 6 of reaction sequence 3.

## Reaction sequence 10
1. L-Serine => O-Acetyl-L-serine. L-Serine + Acetyl-CoA <=> O-Acetyl-L-serine + CoA (R00586, EC 2.3.1.30). Catalysed by serine O-acetyltransferase: cysE (F384_19500).
2. O-Acetyl-L-serine + Hydrogen sulfide => L-Cysteine. O-Acetyl-L-serine + Hydrogen sulfide <=> L-Cysteine + Acetate (R00897, EC 2.5.1.47). Catalysed by cysteine synthase: F384_01980, F384_13410.

## Reaction sequence 11
1. Acetyl-CoA <=> Acetyl phosphate. Acetyl-CoA + Orthophosphate <=> CoA + Acetyl phosphate (R00230, EC 2.3.1.8). Catalysed by phosphate acetyltransferase: F384_12260.
2. Acetyl phosphate <=> Acetate. ATP + Acetate <=> ADP + Acetyl phosphate (R00315, EC 2.7.2.1). Catalysed by acetate kinase: F384_12255.

## Reaction sequence 12 (genes listed for only part of it)
1. CO2 + D-Ribulose 1,5-bisphosphate => 3-Phospho-D-glycerate. Reaction R00024. No gene is listed for this step.
2. 3-Phospho-D-glycerate <=> 3-Phospho-D-glyceroyl phosphate. Reaction R01512 (F384_25975), as in step 7 of reaction sequence 2.
3. 3-Phospho-D-glyceroyl phosphate <=> D-Glyceraldehyde 3-phosphate. Reaction R01061 (F384_05765, F384_07590), as in step 6 of reaction sequence 2.
4. D-Glyceraldehyde 3-phosphate <=> Glycerone phosphate. Reaction R01015 (F384_21535), as in step 5 of reaction sequence 2.
5. D-Glyceraldehyde 3-phosphate + Glycerone phosphate <=> D-Fructose 1,6-bisphosphate. Reaction R01068 (F384_01710, F384_21140, F384_25980, F384_11230), as in step 4 of reaction sequence 2.
6. D-Fructose 1,6-bisphosphate => D-Fructose 6-phosphate. D-Fructose 1,6-bisphosphate + H2O <=> D-Fructose 6-phosphate + Orthophosphate (R00762, EC 3.1.3.11). Catalysed by fructose-1,6-bisphosphatase II: F384_21555, F384_25955; fructose-1,6-bisphosphatase I: F384_24350.
7. D-Fructose 6-phosphate + D-Glyceraldehyde 3-phosphate <=> D-Erythrose 4-phosphate + D-Xylulose 5-phosphate. Reaction R01067 (F384_02555, F384_02560, F384_09925, F384_12270, F384_12275, F384_13615, F384_25935), as in step 8 of reaction sequence 1.
8. D-Erythrose 4-phosphate + Glycerone phosphate => Sedoheptulose 1,7-bisphosphate. Sedoheptulose 1,7-bisphosphate <=> Glycerone phosphate + D-Erythrose 4-phosphate (R01829, EC 4.1.2.13). Catalysed by fructose-bisphosphate aldolase, class II: F384_01710, F384_21140, F384_25980; fructose-bisphosphate aldolase, class I: F384_11230.
9. From the product of step 7: D-Erythrose 4-phosphate + D-Fructose 6-phosphate <=> Sedoheptulose 7-phosphate + D-Glyceraldehyde 3-phosphate. Reaction R08575 (F384_00040, F384_09930, F384_13610), as in step 7 of reaction sequence 1.
10. From the product of step 8: Sedoheptulose 1,7-bisphosphate => Sedoheptulose 7-phosphate. Reaction R01845. No gene is listed for this step.
11. Sedoheptulose 7-phosphate + D-Glyceraldehyde 3-phosphate <=> D-Ribose 5-phosphate + D-Xylulose 5-phosphate. Reaction R01641 (F384_02555, F384_02560, F384_09925, F384_12270, F384_12275, F384_13615, F384_25935), as in step 6 of reaction sequence 1.
12. D-Ribose 5-phosphate <=> D-Ribulose 5-phosphate. Reaction R01056 (F384_16045, F384_08635), as in step 5 of reaction sequence 1.
13. From the product of step 11: D-Xylulose 5-phosphate <=> D-Ribulose 5-phosphate. Reaction R01529 (F384_16555, F384_18400), as in step 4 of reaction sequence 1.
14. D-Ribulose 5-phosphate => D-Ribulose 1,5-bisphosphate. Reaction R01523. No gene is listed for this step.

## Reaction sequence 13 (genes listed for only part of it)
1. Acetyl-CoA <=> Pyruvate. Reaction R01196 (F384_07670), as in the alternative to steps 1-3 of reaction sequence 9. Alternatively: Reaction R10866 (F384_07670), as in the alternative to steps 1-3 of reaction sequence 9.
2. Pyruvate => Phosphoenolpyruvate. ATP + Pyruvate + H2O <=> AMP + Phosphoenolpyruvate + Orthophosphate (R00199, EC 2.7.9.2). Catalysed by pyruvate, water dikinase: F384_06130.
3. Phosphoenolpyruvate => Oxaloacetate. Orthophosphate + Oxaloacetate <=> H2O + Phosphoenolpyruvate + CO2 (R00345, EC 4.1.1.31). Catalysed by phosphoenolpyruvate carboxylase: F384_21740.
4. Oxaloacetate <=> (S)-Malate. Reaction R00342 (F384_17770), as in step 10 of reaction sequence 3.
5. (S)-Malate <=> Fumarate. Reaction R01082 (F384_03265, F384_06630, F384_22960, fumC), as in step 9 of reaction sequence 3.
6. Fumarate <=> Succinate. Reaction R02164 (sdhA, sdhB, sdhC, sdhD, F384_23920, F384_23915, F384_23910, F384_23905), as in step 8 of reaction sequence 3.
7. Succinate <=> Succinyl-CoA. Reaction R00405 (F384_03200, sucC), as in step 7 of reaction sequence 3.
8. Succinyl-CoA <=> 2-Oxoglutarate. Reaction R01197. No gene is listed for this step.
9. 2-Oxoglutarate <=> Isocitrate. Reaction R00267 (F384_05630), as in step 3 of reaction sequence 3.
10. Isocitrate => cis-Aconitate. Reaction R01900 (F384_08015, F384_00600), as in step 2 of reaction sequence 3.
11. cis-Aconitate => Citrate. Reaction R01325 (F384_08015, F384_00600), as in step 2 of reaction sequence 3.
12. Citrate => (3S)-Citryl-CoA. Reaction R01322. No gene is listed for this step.
13. (3S)-Citryl-CoA => Oxaloacetate + Acetyl-CoA. Reaction R00354. No gene is listed for this step.

## Further reactions
* Acetyl-CoA => Malonyl-CoA. ATP + Acetyl-CoA + HCO3- <=> ADP + Orthophosphate + Malonyl-CoA (R00742, EC 6.4.1.2). Catalysed by acetyl-CoA carboxylase, biotin carboxylase subunit: F384_17890; acetyl-CoA carboxylase carboxyl transferase subunit alpha: F384_00960; acetyl-CoA carboxylase carboxyl transferase subunit beta: F384_12385; acetyl-CoA carboxylase biotin carboxyl carrier protein: F384_17885.
* 3-Hydroxypropionyl-CoA => Propenoyl-CoA. 3-Hydroxypropionyl-CoA <=> Propenoyl-CoA + H2O (R03045, EC 4.2.1.17). Catalysed by 3-hydroxyacyl-CoA dehydrogenase / enoyl-CoA hydratase / 3-hydroxybutyryl-CoA epimerase: fadJ (F384_12485); 3-hydroxyacyl-CoA dehydrogenase / enoyl-CoA hydratase / 3-hydroxybutyryl-CoA epimerase / enoyl-CoA isomerase: fadB (F384_20830).
* (R)-Methylmalonyl-CoA <=> Succinyl-CoA (R00833, EC 5.4.99.2). Catalysed by methylmalonyl-CoA mutase: F384_03460.
* Crotonoyl-CoA <=> (S)-3-Hydroxybutanoyl-CoA. (S)-3-Hydroxybutanoyl-CoA <=> Crotonoyl-CoA + H2O (R03026, EC 4.2.1.150, 4.2.1.17). Catalysed by short-chain-enoyl-CoA hydratase: F384_09995, F384_15720; 3-hydroxyacyl-CoA dehydrogenase / enoyl-CoA hydratase / 3-hydroxybutyryl-CoA epimerase: fadJ; 3-hydroxyacyl-CoA dehydrogenase / enoyl-CoA hydratase / 3-hydroxybutyryl-CoA epimerase / enoyl-CoA isomerase: fadB.
* (S)-3-Hydroxybutanoyl-CoA <=> Acetoacetyl-CoA. (S)-3-Hydroxybutanoyl-CoA + NAD+ <=> Acetoacetyl-CoA + NADH + H+ (R01975, EC 1.1.1.35). Catalysed by 3-hydroxyacyl-CoA dehydrogenase / enoyl-CoA hydratase / 3-hydroxybutyryl-CoA epimerase: fadJ; 3-hydroxyacyl-CoA dehydrogenase / enoyl-CoA hydratase / 3-hydroxybutyryl-CoA epimerase / enoyl-CoA isomerase: fadB.
* Acetoacetyl-CoA <=> Acetyl-CoA. 2 Acetyl-CoA <=> CoA + Acetoacetyl-CoA (R00238, EC 2.3.1.9). Catalysed by acetyl-CoA C-acetyltransferase: F384_11935, F384_15415, F384_18585.
* Glycine => L-Serine. 5,10-Methylenetetrahydrofolate + Glycine + H2O <=> Tetrahydrofolate + L-Serine (R00945, EC 2.1.2.1). Catalysed by glycine hydroxymethyltransferase: F384_14000.
* (S)-Malate <=> Pyruvate. (S)-Malate + NAD+ <=> Pyruvate + CO2 + NADH + H+ (R00214, EC 1.1.1.38). Catalysed by malate dehydrogenase (oxaloacetate-decarboxylating): F384_07160.
* Acetate => Acetyl-CoA. ATP + Acetate + CoA <=> AMP + Diphosphate + Acetyl-CoA (R00235, EC 6.2.1.1). Catalysed by acetyl-CoA synthetase: F384_22715.
* CO2 <=> CO. CO + H2O + 2 Oxidized ferredoxin <=> CO2 + 2 Reduced ferredoxin + 2 H+ (R07157, EC 1.2.7.4). Catalysed by anaerobic carbon-monoxide dehydrogenase iron sulfur subunit: F384_12625; anaerobic carbon-monoxide dehydrogenase catalytic subunit: F384_12620.
* CO2 => Formate. CO2 + Hydrogen <=> Formate (R12754, EC 1.17.98.5). Catalysed by formate dehydrogenase (hydrogenase) / hydrogen-dependent carbon dioxide reductase: F384_05680, F384_22765, F384_22770.
* 10-Formyltetrahydrofolate => 5,10-Methenyltetrahydrofolate. 5,10-Methenyltetrahydrofolate + H2O <=> 10-Formyltetrahydrofolate + H+ (R01655, EC 3.5.4.9). Catalysed by methylenetetrahydrofolate dehydrogenase (NADP+) / methenyltetrahydrofolate cyclohydrolase: F384_02305.
* 5,10-Methenyltetrahydrofolate => 5,10-Methylenetetrahydrofolate. 5,10-Methylenetetrahydrofolate + NADP+ <=> 5,10-Methenyltetrahydrofolate + NADPH (R01220, EC 1.5.1.5). Catalysed by methylenetetrahydrofolate dehydrogenase (NADP+) / methenyltetrahydrofolate cyclohydrolase: F384_02305.
* 5,10-Methylenetetrahydrofolate => 5-Methyltetrahydrofolate. 5-Methyltetrahydrofolate + NAD+ <=> 5,10-Methylenetetrahydrofolate + NADH + H+ (R07168, EC 1.5.1.54). Catalysed by methylenetetrahydrofolate reductase (NADH): metF (F384_21675).
* 2-Dehydro-3-deoxy-D-gluconate => 2-Dehydro-3-deoxy-6-phospho-D-gluconate. ATP + 2-Dehydro-3-deoxy-D-gluconate <=> ADP + 2-Dehydro-3-deoxy-6-phospho-D-gluconate (R01541, EC 2.7.1.45). Catalysed by 2-dehydro-3-deoxygluconokinase: F384_19110, F384_19270.
* Glycerone => Glycerone phosphate. ATP + Glycerone <=> ADP + Glycerone phosphate (R01011, EC 2.7.1.29). Catalysed by triose/dihydroxyacetone kinase / FAD-AMP lyase (cyclizing): F384_24715.
* Oxaloacetate => Phosphoenolpyruvate. ATP + Oxaloacetate <=> ADP + Phosphoenolpyruvate + CO2 (R00341, EC 4.1.1.49). Catalysed by phosphoenolpyruvate carboxykinase (ATP): F384_18475.
* (S)-Malate <=> Pyruvate + CO2. (S)-Malate + NADP+ <=> Pyruvate + CO2 + NADPH + H+ (R00216, EC 1.1.1.40). Catalysed by malate dehydrogenase (oxaloacetate-decarboxylating)(NADP+): F384_13605.
* D-Ribose 5-phosphate <=> 5-Phospho-alpha-D-ribose 1-diphosphate. ATP + D-Ribose 5-phosphate <=> AMP + 5-Phospho-alpha-D-ribose 1-diphosphate (R01049, EC 2.7.6.1). Catalysed by ribose-phosphate pyrophosphokinase: F384_08340.
* L-Glutamate => L-threo-3-Methylaspartate. L-threo-3-Methylaspartate <=> L-Glutamate (R00262, EC 5.4.99.1). Catalysed by methylaspartate mutase sigma subunit: F384_03300; methylaspartate mutase epsilon subunit: F384_03290.
* L-threo-3-Methylaspartate => Mesaconate. L-threo-3-Methylaspartate <=> Mesaconate + Ammonia (R03696, EC 4.3.1.2). Catalysed by methylaspartate ammonia-lyase: F384_03285.
* Succinate semialdehyde <=> 4-Hydroxybutanoic acid. 4-Hydroxybutanoic acid + NAD+ <=> Succinate semialdehyde + NADH + H+ (R01644, EC 1.1.1.61). Catalysed by 4-hydroxybutyrate dehydrogenase / sulfolactaldehyde 3-reductase: F384_21000.
* 2-Oxoglutarate => Succinyl-CoA. 2-Oxoglutarate + CoA + NAD+ <=> Succinyl-CoA + CO2 + NADH + H+ (R08549, EC 1.2.1.105). Catalysed by 2-oxoglutarate dehydrogenase E1 component: F384_03185; dihydrolipoyl dehydrogenase: F384_00585; 2-oxoglutarate dehydrogenase E2 component (dihydrolipoamide succinyltransferase): F384_03190.
* alpha-D-Glucose 6-phosphate <=> beta-D-Fructose 6-phosphate (R02740, EC 5.3.1.9). Catalysed by glucose-6-phosphate isomerase: pgi; glucose-6-phosphate isomerase, archaeal: F384_00125, F384_00130.
* L-Serine => Ammonia + Pyruvate. L-Serine <=> Pyruvate + Ammonia (R00220, EC 4.3.1.17, 4.3.1.19). Catalysed by L-serine dehydratase: F384_08740, F384_15155, F384_17125; threonine dehydratase: eutB (F384_12900), F384_17145, F384_20500.
* Ammonia => Carbamoyl phosphate. ATP + Ammonia + HCO3- <=> ADP + Carbamoyl phosphate + H2O (R00150, EC 2.7.2.2). Catalysed by carbamate kinase: F384_12825, F384_15495, F384_15860, F384_24520, F384_25995.
* Formate => CO2. Formate + NAD+ <=> H+ + CO2 + NADH (R00519, EC 1.17.1.9). Catalysed by formate dehydrogenase major subunit: F384_21085, F384_21090; formate dehydrogenase iron-sulfur subunit: F384_21080; formate dehydrogenase subunit gamma: F384_21075.
* D-Gluconic acid => 6-Phospho-D-gluconate. ATP + D-Gluconic acid <=> ADP + 6-Phospho-D-gluconate (R01737, EC 2.7.1.12). Catalysed by gluconokinase: idnK (F384_16975), gntK (F384_18675).
* Formaldehyde => Formate. S-Formylglutathione + H2O <=> Formate + Glutathione (R00527, EC 3.1.2.12). Catalysed by S-formylglutathione hydrolase: F384_11505.
* Formaldehyde => Formate. S-(Hydroxymethyl)glutathione + NAD+ <=> S-Formylglutathione + NADH + H+ (R06983, EC 1.1.1.284). Catalysed by S-(hydroxymethyl)glutathione dehydrogenase / alcohol dehydrogenase: F384_07555.

Name of this pathway: Carbon metabolism - Citrobacter amalonaticus Y19
KEGG pathway cama01200
Class: Pathway map

Carbon metabolism is the most basic aspect of life. This map presents an overall view of central carbon metabolism, where the number of carbons is shown for each compound denoted by a circle, excluding a cofactor (CoA, CoM, THF, or THMPT) that is replaced by an asterisk. The map contains carbon utilization pathways of glycolysis (map00010), pentose phosphate pathway (map00030), and citrate cycle (map00020), and six known carbon fixation pathways (map00710 and map00720) as well as some pathways of methane metabolism (map00680). The six carbon fixation pathways are: (1) reductive pentose phosphate cycle (Calvin cycle) in plants and cyanobacteria that perform oxygenic photosynthesis, (2) reductive citrate cycle in photosynthetic green sulfur bacteria and some chemolithoautotrophs, (3) 3-hydroxypropionate bi-cycle in photosynthetic green nonsulfur bacteria, two variants of 4-hydroxybutyrate pathways in Crenarchaeota called (4) hydroxypropionate-hydroxybutyrate cycle and (5) dicarboxylate-hydroxybutyrate cycle, and (6) reductive acetyl-CoA pathway in methanogenic bacteria.

## Modules complete in this genome
* Serine biosynthesis, glycerate-3P => serine (M00020)
* Cysteine biosynthesis, serine => cysteine (M00021)
* Citrate cycle, first carbon oxidation, oxaloacetate => 2-oxoglutarate (M00010)
* Citrate cycle, second carbon oxidation, 2-oxoglutarate => oxaloacetate (M00011)
* Glyoxylate cycle (M00012)
* Glycolysis, core module involving three-carbon compounds (M00002)
* Pentose phosphate pathway (Pentose phosphate cycle) (M00004)
* PRPP biosynthesis, ribose-5P => PRPP (M00005)
* Pentose phosphate pathway, oxidative phase, glucose-6P => ribulose-5P (M00006)
* Glycolysis (Embden-Meyerhof pathway), glucose => pyruvate (M00001)
* Pentose phosphate pathway, non-oxidative phase, fructose-6P => ribose-5P (M00007)
* Entner-Doudoroff pathway, glucose-6P => glyceraldehyde-3P + pyruvate (M00008)
* Citrate cycle (TCA cycle, Krebs cycle) (M00009)
* Glycine cleavage system (M00621)
* Phosphate acetyltransferase-acetate kinase pathway, acetyl-CoA => acetate (M00579)
* CAM (Crassulacean acid metabolism), dark (M00168)
* Pyruvate oxidation, pyruvate => acetyl-CoA (M00307)
* Methylcitrate cycle (M00982)
